Glycine, serine and threonine metabolism in an organism or community that the file does not name
Subsystem of SRR9206036.asm1 (Gibbons-Lab/2021_microbiome_course_data), a genome-scale metabolic model of an organism or community that the file does not name. It holds 7 reactions and 9 genes.
The model file names no subsystems; reactions are grouped by the subsystem or pathway that their identifiers have in BiGG, VMH, KEGG or MetaCyc, so a group may be only a fragment of its pathway.

- Choline + Nicotinamide adenine dinucleotide phosphate → Betaine aldehyde + H+ + Nicotinamide adenine dinucleotide phosphate - reduced in the cytosol. CHOLD3, encoded by k141_21_87 or k141_50_211.
- Betaine aldehyde + H2O + Nicotinamide adenine dinucleotide → Glycine betaine + 2 H+ + Nicotinamide adenine dinucleotide - reduced in the cytosol. Betaine-aldehyde dehydrogenase (EC 1.2.1.8), no gene assigned. Rhea 15305, 15306; KEGG R02565; MetaNetX MNXR96237.
- Glycine + H+ + Lipoylprotein S2X → S Aminomethyldihydrolipoylprotein CH6NS2X + CO2 in the cytosol. Glycine-cleavage complex (EC 1.4.4.2), encoded by k141_9_196 or (k141_21_208 and k141_9_196) or (k141_9_196 and k141_9_257) or (k141_65_172 and k141_9_196 and k141_9_257). KEGG R03425; MetaNetX MNXR100067.
- 2-Oxobutanoate + Coenzyme A + Nicotinamide adenine dinucleotide → CO2 + Nicotinamide adenine dinucleotide - reduced + Propanoyl-CoA in the cytosol. 2-Oxobutanoate dehydrogenase, cytosolic, encoded by k141_5_1 or k141_65_172. Rhea 33223, 33224; MetaNetX MNXR102133.
- L-Serine → 2-aminoprop-2-enoate + H2O + H+ in the cytosol. SERDA, encoded by k141_21_159.
- 2-aminoprop-2-enoate + H2O + H+ → Ammonium + Pyruvate in the cytosol. APDH, no gene assigned.
- L-Serine ⇌ D-Serine in the cytosol. Serine racemase (EC 5.1.1.10, 5.1.1.18), encoded by k141_2_40. Rhea 10980, 10981; KEGG R00589; MetaNetX MNXR104348.